JX_bin_5_pep (JianfengLiu1/Biohydrogen_GEMs_iMeta), a genome-scale metabolic model of an organism or community that the file does not name: subsystems with one or two reactions
The model file names no subsystems; reactions are grouped by the subsystem or pathway that their identifiers have in BiGG, VMH, KEGG or MetaCyc, so a group may be only a fragment of its pathway.

1. 2-dehydropantoate formaldehyde-lyase (3-methyl-2-oxobutanoate-forming), EC 2.1.2.11, 4.1.2.12
   2-Dehydropantoate <-> 3-Methyl-2-oxobutanoate + Formaldehyde  (cytosol)
   Genes: JX_bin_5_GM001476
2. GCOADH
   FAD + Glutaryl-CoA -> FADH2 + Glutaconyl-CoA  (cytosol)
Subsystem: Pantothenate and CoA biosynthesis

1. 3  nucleotidase  guanosine 3  phosphate, EC 3.1.3.6
   Guanosine 3 phosphate + H2O <-> Guanosine + Phosphate  (cytosol)
   Genes: JX_bin_5_GM001187
2. Phosphoribosylaminoimidazole synthetase, EC 6.3.3.1
   ATP + 2-(Formamido)-N1-(5-phospho-D-ribosyl)acetamidine -> ADP + 5-amino-1-(5-phospho-D-ribosyl)imidazole + H+ + Phosphate  (cytosol)
   Genes: JX_bin_5_GM001665
Subsystem: Nucleotides and nucleic acids

1. 5 dehydro 4 deoxyglucarate dehydratase   decarboxylating
   5-Dehydro-4-deoxy-D-glucarate + H+ -> 2 5 Dioxopentanoate + CO2 + H2O  (cytosol)
2. Ketoglutarate semialdehyde dehydrogenase
   2 5 Dioxopentanoate + H2O + NADP+ <-> 2-Oxoglutarate + 2 H+ + NADPH  (cytosol)
Subsystem: Alternate Carbon, Ascorbate and Aldarate Metabolism

1. R 3 Hydroxyacid Acyl CoA Synthetase  C70
   3 hydroxyheptanoic acid + ATP + CoA -> 3 Hydroxyheptanoyl CoA + AMP + Diphosphate  (cytosol)
2. 3R  3 Hydroxyacyl CoANADP oxidoreductase
   3 oxoheptanoyl CoA + H+ + NADPH <-> 3 Hydroxyheptanoyl CoA + NADP+  (cytosol)
Subsystem: PHAs Metabolism

1. Acetoin dehydrogenase
   R Acetoin + CoA + NAD+ -> Acetaldehyde + Acetyl-CoA + H+ + NADH  (cytosol)
   Genes: JX_bin_5_GM001640
Subsystem: Alternate Carbon, Butanediol Metabolism

1. Adenylate kinase (d form)
   DAMP + DATP <-> 2 DADP  (cytosol)
   Genes: JX_bin_5_GM001217
Subsystem: Nucleotides

1. MNXR85327, EC 3.5.1.90
   Adenosyl cobinamide + H2O <-> Adenosyl-cobyric acid + 1-Aminopropan-2-ol  (cytosol)
Subsystem: Vitamins & Cofactor Biosynthesis

1. Phosphoribosylaminoimidazole carboxylase, EC 4.1.1.21
   5-amino-1-(5-phospho-D-ribosyl)imidazole + CO2 <-> 5-amino-1-(5-phospho-D-ribosyl)imidazole-4-carboxylate + H+  (cytosol)
   Genes: JX_bin_5_GM001662
Subsystem: IMP Biosynthesis

1. ALAS
   Glycine + H+ + Succinyl-CoA <-> 5-Amino-4-oxopentanoate + CO2 + CoA  (cytosol)
2. BEF
   Betaine aldehyde + FAD + H2O -> FADH2 + Glycine betaine + H+  (cytosol)
Subsystem: Glycine, serine and threonine metabolism

1. Amidase, EC 3.5.1.4
   Acetamide + H2O -> Acetate + Ammonium  (cytosol)
   Genes: JX_bin_5_GM000888 or JX_bin_5_GM001865
2. Choline dehydrogenase, EC 1.1.1.1
   Choline + NAD+ -> Betaine aldehyde + H+ + NADH  (cytosol)
   Genes: JX_bin_5_GM000155
Subsystem: Other Amino Acid Metabolism

1. S-adenosylmethione:2-demthylmenaquinone methyltransferase (menaquinone 8)
   2-Demethylmenaquinone 8 + S-Adenosyl-L-methionine + H+ -> S-Adenosyl-L-homocysteine + Menaquinol 8  (cytosol)
Subsystem: Ubiquinone Biosynthesis

1. Cellobiose phosphorylase, EC 2.4.1.20
   Cellobiose + Phosphate <-> D-Glucose 1-phosphate + D-Glucose  (cytosol)
Subsystem: Cellulose Metabolism

1. Menauinol oxidase  72 protons
   4 H+ [cytosol] + Menaquinol 7 [cytosol] + 0.5 O2 [cytosol] -> H2O [cytosol] + 4 H+ [extracellular space] + Menaquinone 7 [cytosol]
Subsystem: Membrane bioenergetics

1. Methionine racemase
   L-Methionine <-> D-Methionine  (cytosol)
Subsystem: Alternate Carbon and Nitrogen source, D Amino acids Metabolism

1. Menaquinone:FAD oxidoreductase
   FADH2 + Menaquinone 8 -> FAD + Menaquinol 8  (cytosol)
   Genes: JX_bin_5_GM001985 or JX_bin_5_GM001986 or (JX_bin_5_GM001985 and JX_bin_5_GM001986 and JX_bin_5_GM001987)
2. Ferredoxin NADPH linked hydrogenase
   Ferredoxin (oxidized form 4:2) + 2 Hydrogen + NADP+ <-> Ferredoxin (reduced form 4:2) + 3 H+ + NADPH  (cytosol)
Subsystem: Energy Metabolism

1. Formaldehyde dismutase
   2 Formaldehyde + H2O -> Formate + H+ + Methanol  (cytosol)
Subsystem: Formaldehyde Metabolism

1. Formate dehydrogenase, EC 1.2.1.2
   Formate + NAD+ -> CO2 + NADH  (cytosol)
   Genes: JX_bin_5_GM000262 or JX_bin_5_GM000263 or JX_bin_5_GM000265 or JX_bin_5_GM000883
Subsystem: Methane metabolism

1. Ferripyoverdine complex formation  P putida KT2440 specific
   Iron (Fe3+) + Pyoverdine P putida specific <-> Ferrypyoverdine P putida KT2440 specific  (extracellular space)
   Genes: none (spontaneous)
Subsystem: Iron uptake and metabolism

1. Glucan hydrolysis by beta-1,4- and beta-1,3 glucosidase
   Beta-1,3/1,4-glucan (Barley, n=4, Glc beta1->3,4 Glc) + 3 H2O -> 4 D-Glucose  (cytosol)
   Genes: JX_bin_5_GM001101
2. Glucan hydrolysis by beta-1,4- and beta-1,3 glucosidase
   Beta-1,3/1,4-glucan (Barley, n=6, Glc beta1->3,4 Glc) + 5 H2O -> 6 D-Glucose  (cytosol)
   Genes: JX_bin_5_GM001101
Subsystem: Glucan Metabolism

1. Glycerate kinase, EC 2.7.1.31
   ATP + (R)-Glycerate -> 3-Phospho-D-glycerate + ADP + H+  (cytosol)
Subsystem: Glyoxylate Metabolism

1. Glycerol kinase (reversible)
   ATP + Glycerol -> ADP + Glycerol 3-phosphate + H+  (cytosol)
   Genes: JX_bin_5_GM000868
2. NAD diphosphatase, peroxisomal
   H2O + NAD+ <-> AMP + NMN + 2 H+  (cytosol)
   Genes: JX_bin_5_GM001676
Subsystem: Lipid Metabolism

1. Glutathione hydralase (periplasmic), EC 3.4.19.13
   Reduced glutathione + H2O -> Cys Gly + L-Glutamate  (cytosol)
Subsystem: Glutathione metabolism

1. Bidirectional [NiFe] Hydrogenase, EC 1.12.1.3, 1.12.1.5
   H+ + NADPH -> Hydrogen + NADP+  (cytosol)
   Genes: JX_bin_5_GM001594
Subsystem: Hydrogen production

1. Hydroxylamine reductase, EC 1.7.1.10, 1.7.99.1
   2 H+ + Hydroxylamine + NADH <-> H2O + NAD+ + Ammonium  (cytosol)
   Genes: JX_bin_5_GM000570
Subsystem: Nitrite metabolism

1. (3R)-3-Hydroxybutanoyl-CoA hydro-lyase, EC 4.2.1.55
   (R)-3-Hydroxybutyryl-CoA <-> Crotonoyl-CoA + H2O  (cytosol)
   Genes: JX_bin_5_GM001262
2. Serine-glyoxilate aminotransferase, EC 2.6.1.45
   Glyoxylate + L-Serine <-> Glycine + Hydroxypyruvate  (cytosol)
   Genes: JX_bin_5_GM001204
Subsystem: Glyoxylate and dicarboxylate metabolism

1. Isocitrate dehydrogenase (NAD), EC 1.1.1.286, 1.1.1.41
   Isocitrate + NAD+ <-> 2-Oxoglutarate + CO2 + NADH  (cytosol)
   Genes: JX_bin_5_GM001884
Subsystem: Citrate cycle (TCA cycle)

1. Ketol-acid reductoisomerase
   (S)-2-Aceto-2-hydroxybutanoate -> (R)-3-Hydroxy-3-methyl-2-oxopentanoate  (cytosol)
   Genes: JX_bin_5_GM001307
2. Ketol-acid reductoisomerase, (R)-2,3-Dihydroxy-3-methylpentanoate forming
   (R)-3-Hydroxy-3-methyl-2-oxopentanoate + H+ + NADPH -> (R)-2,3-Dihydroxy-3-methylpentanoate + NADP+  (cytosol)
   Genes: JX_bin_5_GM001307
Subsystem: Amino acid metabolism: Valine, Leucine and Isoleucine biosynthesis

1. B-ketoacyl synthetase (palmitate, n-C16:0), EC 2.3.1.41, 2.3.1.85
   Acetyl-CoA + 20 H+ + 7 Malonyl CoA + 14 NADPH -> 7 CO2 + 8 CoA + 6 H2O + Hexadecanoate (n-C16:0) + 14 NADP+  (cytosol)
   Genes: JX_bin_5_GM000975 or (JX_bin_5_GM000975 and JX_bin_5_GM000977 and JX_bin_5_GM000978) or (JX_bin_5_GM000975 and JX_bin_5_GM000977 and JX_bin_5_GM000978 and JX_bin_5_GM001318)
Subsystem: Fatty acid elongation

1. Potassium transport out via proton antiport
   H+ [extracellular space] + Potassium [cytosol] -> H+ [cytosol] + Potassium [extracellular space]
   Genes: JX_bin_5_GM000825 or JX_bin_5_GM000832
2. Cation Diffusion Facilitator (Cdf) Tcdb:2.A.4.2.3
   Zinc [extracellular space] -> Zinc [cytosol]
   Genes: JX_bin_5_GM000370 or JX_bin_5_GM001276
Subsystem: Channel-type facilitator

1. Laminaribiase
   H2O + Laminaribiose -> 2 D-Glucose  (cytosol)
   Genes: JX_bin_5_GM001101
Subsystem: Laminarine Metabolism

1. MAN6Gpts
   H2O [cytosol] + 2(alpha-D-Mannosyl-6-phosphate)-D-glycerate [extracellular space] + Phosphoenolpyruvate [cytosol] -> 3 H+ [cytosol] + 2(alpha-D-Mannosyl-6-phosphate)-D-glycerate [cytosol] + Phosphate [cytosol] + Pyruvate [cytosol]
2. TGTpts
   Phosphoenolpyruvate [cytosol] + Tagatose [extracellular space] -> Pyruvate [cytosol] + D-Tagatose 6-phosphate [cytosol]
Subsystem: PEP-dependent transporter

1. MECDPDH4E
   2-C-methyl-D-erythritol 2,4-cyclodiphosphate + Reduced ferredoxin + H+ <-> Oxidized ferredoxin + 1-hydroxy-2-methyl-2-(E)-butenyl 4-diphosphate + H2O  (cytosol)
   Genes: JX_bin_5_GM001498
Subsystem: Terpenoid backbone biosynthesis

1. Maltodextrin glucosidase  dextrin
   Dextrin + 2 H2O -> 2 D-Glucose  (cytosol)
   Genes: JX_bin_5_GM000240
Subsystem: Carbohydrates and related molecules

1. Nicotinate-mononucleotide adenylyltransferase, EC 6.3.5.1
   ATP + Deamino-NAD+ + L-Glutamine + H2O -> AMP + L-Glutamate + H+ + NAD+ + Diphosphate  (cytosol)
   Genes: JX_bin_5_GM000581
Subsystem: NAD Metabolism

1. Ammomnium proton dissociation
   H+ + Ammonia <-> Ammonium  (cytosol)
   Genes: none (spontaneous)
Subsystem: Other

1. Nucleoside-triphosphatase (ATP), EC 3.6.1.15, 3.6.1.3, 3.6.1.5, 3.6.1.8, 3.6.3.1, 3.6.3.10, 3.6.3.11, 3.6.3.12, 3.6.3.14, 3.6.3.15, 3.6.3.16, 3.6.3.17, 3.6.3.18, 3.6.3.19, 3.6.3.2, 3.6.3.20, 3.6.3.21, 3.6.3.22, 3.6.3.23, 3.6.3.24, 3.6.3.25, 3.6.3.26, 3.6.3.27, 3.6.3.28, 3.6.3.29, 3.6.3.3, 3.6.3.30, 3.6.3.31, 3.6.3.32, 3.6.3.33, 3.6.3.34, 3.6.3.35, 3.6.3.36, 3.6.3.37, 3.6.3.38, 3.6.3.39, 3.6.3.4, 3.6.3.40, 3.6.3.41, 3.6.3.42, 3.6.3.43, 3.6.3.44, 3.6.3.46, 3.6.3.47, 3.6.3.48, 3.6.3.49, 3.6.3.5, 3.6.3.50, 3.6.3.51, 3.6.3.52, 3.6.3.53, 3.6.3.54, 3.6.3.6, 3.6.3.7, 3.6.3.8, 3.6.3.9, 3.6.4.1, 3.6.4.10, 3.6.4.11, 3.6.4.12, 3.6.4.13, 3.6.4.2, 3.6.4.3, 3.6.4.4, 3.6.4.5, 3.6.4.6, 3.6.4.7, 3.6.4.8, 3.6.4.9
   ATP + H2O -> ADP + H+ + Phosphate  (cytosol)
   Genes: JX_bin_5_GM001897 or JX_bin_5_GM002050
2. ATP maintenance requirement, EC 3.6.1.15, 3.6.1.3, 3.6.1.5
   ATP + H2O -> ADP + H+ + Phosphate  (cytosol)
Subsystem: Biomass and maintenance functions

1. O2XOADOX
   2 Oxoadipate + CoA + 5 H+ + NAD+ <-> CO2 + Glutaryl-CoA + NADH  (cytosol)
2. Anthranilate synthase 2, EC 4.1.3.27
   Chorismate + Ammonium -> Anthranilate + H2O + H+ + Pyruvate  (cytosol)
Subsystem: Phenylalanine, tyrosine and tryptophan biosynthesis

1. OIVD2E
   (S)-3-Methyl-2-oxopentanoate + CoA + 4 H+ + NAD+ -> CO2 + 2-methylbutanoyl-CoA + NADH  (cytosol)
Subsystem: Stickland Reaction

1. PAPSSH, EC 3.6.2.2
   2 H+ + Adenosine 3',5'-bisphosphate + Sulfate <-> H2O + 3'-Phosphoadenylyl sulfate  (cytosol)
2. Sulfite reductase (ferredoxin dependent)
   3 Ferredoxin (reduced form 4:2) + 8 H+ + Sulfite -> 3 Ferredoxin (oxidized form 4:2) + 3 H2O + Hydrogen sulfide  (cytosol)
Subsystem: Sulfur metabolism

1. Pyruvate carboxylase, EC 6.4.1.1
   ATP + Bicarbonate + Pyruvate -> ADP + H+ + Oxaloacetate + Phosphate  (cytosol)
   Genes: JX_bin_5_GM001229
Subsystem: TCA cycle

1. PDH2
   CoA + FMN C17H19N4O9P + H+ + Pyruvate -> Acetyl-CoA + CO2 + Reduced FMN  (cytosol)
   Genes: JX_bin_5_GM000484
Subsystem: Glycolysis

1. Propionyl-CoA carboxylase, EC 6.4.1.3
   ATP + Bicarbonate + Propanoyl-CoA -> ADP + H+ + (S)-Methylmalonyl-CoA + Phosphate  (cytosol)
   Genes: JX_bin_5_GM000679
Subsystem: Propanoate metabolism

1. 4'-Phosphopantothenate:L-cysteine ligase, EC 6.3.2.5
   D-4'-Phosphopantothenate + ATP + L-Cysteine -> N-((R)-4-Phosphopantothenoyl)-L-cysteine + AMP + H+ + Diphosphate  (cytosol)
   Genes: JX_bin_5_GM001905
Subsystem: CoA Biosynthesis

1. Phosphoribosylformylglycinamidine cyclo-ligase, EC 6.3.3.1
   ATP + 2-(Formamido)-N1-(5-phospho-D-ribosyl)acetamidine -> ADP + 5-amino-1-(5-phospho-D-ribosyl)imidazole + Phosphate + H+  (cytosol)
   Genes: JX_bin_5_GM001665
Subsystem: Purine metabolism (De novo)

1. Sucrose phosphate synthase, EC 2.4.1.14
   D-Fructose 6-phosphate + UDPglucose -> H+ + Sucrose 6-phosphate + UDP  (cytosol)
   Genes: JX_bin_5_GM000326
2. Sucrose-phosphate phosphatase, EC 3.1.3.24
   H2O + Sucrose 6-phosphate -> Phosphate + Sucrose  (cytosol)
Subsystem: Glycogen and sucrose metabolism

1. Thiamine diphosphokinase, EC 2.7.6.2
   ATP + Thiamin -> AMP + H+ + Thiamine diphosphate  (cytosol)
   Genes: JX_bin_5_GM000931 or JX_bin_5_GM001012
2. 4 amino 5 hydroxymethyl 2 methylpyrimidine synthetase
   5-amino-1-(5-phospho-D-ribosyl)imidazole + 2 H+ -> 4-Amino-5-hydroxymethyl-2-methylpyrimidine + Glycolaldehyde + Phosphate  (cytosol)
Subsystem: Thiamine metabolism

1. Toluene  transport out via proton antiport  cytosolexternal
   H+ [periplasm] + Toluene [cytosol] -> H+ [cytosol] + Toluene [extracellular space]
Subsystem: Transport, solvent extrusion

1. UDP-N-acetyl-D-glucosamine 2-epimerase (Hydrolysis), EC 3.2.1.183, 5.1.3.14, 5.1.3.7
   H2O + UDP-N-acetyl-D-glucosamine <-> N-Acetyl-D-mannosamine + H+ + UDP  (cytosol)
   Genes: JX_bin_5_GM000425
Subsystem: Aminosugar metabolism

1. UDP-N-acetylglucosamine 1-carboxyvinyltransferase
   Phosphoenolpyruvate + UDP-N-acetyl-D-glucosamine -> Phosphate + UDP-N-acetyl-3-O-(1-carboxyvinyl)-D-glucosamine  (cytosol)
   Genes: JX_bin_5_GM001381
Subsystem: Cell Wall/Membrane/Envelope Metabolism

1. UAGHD
   H+ + NADH + UDP-N-acetyl-3-O-(1-carboxyvinyl)-D-glucosamine -> NAD+ + UDP-N-acetylmuramate  (cytosol)
   Genes: JX_bin_5_GM001938
Subsystem: Amino sugar and nucleotide sugar metabolism

1. Exo-xylosidase
   2 H2O + Xylotriose <-> 3 D-Xylose  (cytosol)
   Genes: JX_bin_5_GM001101
2. Exo-xylosidase
   H2O + Xylobiose <-> 2 D-Xylose  (cytosol)
   Genes: JX_bin_5_GM001101
Subsystem: Xylan Metabolism

1. 4 hydroxy benzyl alcohol dehydrogenase
   4-Hydroxy-benzyl alcohol + NAD+ <-> 4-Hydroxybenzaldehyde + H+ + NADH  (cytosol)
Subsystem: Cofactor and Prosthetic Group Biosynthesis, Thiamine Metabolism

1. L-aspartate oxidase, EC 1.4.1.21
   L-Aspartate + NAD+ -> 2 H+ + Iminoaspartate + NADH  (cytosol)
Subsystem: Nicotinate and nicotinamide metabolism